TRUNC_070 (petemeng/metagenomics-best-practices): Calvin-Benson-Bassham cycle
Organism: an organism or community that the file does not name
21 reactions and 6 genes.

1. D-fructose-1,6-bisphosphate D-glyceraldehyde-3-phosphate-lyase (glycerone-phosphate-forming), EC 4.1.2.13
   D-fructose-1,6-bisphosphate <-> Glycerone-phosphate + Glyceraldehyde3-phosphate  (cytosol)
   Genes: TRUNC_070__k141_55353_16
   KEGG R01068; MetaNetX MNXR99459

2. Sedoheptulose 1,7-bisphosphate D-glyceraldehyde-3-phosphate-lyase, EC 4.1.2.13
   Sedoheptulose 1,7-bisphosphate <-> Glycerone-phosphate + D-Erythrose4-phosphate  (cytosol)
   Genes: TRUNC_070__k141_55353_16
   KEGG R01829; MetaNetX MNXR99461

3. D-Fructose 1-phosphate D-glyceraldehyde-3-phosphate-lyase, EC 4.1.2.13
   D-fructose-1-phosphate <-> Glycerone-phosphate + D-Glyceraldehyde  (cytosol)
   Genes: TRUNC_070__k141_55353_16
   KEGG R02568; MetaNetX MNXR99460

4. beta-D-fructose-1,6-bisphosphate D-glyceraldehyde-3-phosphate-lyase (glycerone-phosphate-forming), EC 4.1.2.13
   1,6-di-O-phosphonato-beta-D-fructofuranose <-> Glycerone-phosphate + Glyceraldehyde3-phosphate  (cytosol)
   Genes: TRUNC_070__k141_55353_16

5. D-Glyceraldehyde-3-phosphate:NAD+ oxidoreductase(phosphorylating), EC 1.2.1.12
   Phosphate + NAD + Glyceraldehyde3-phosphate <-> H+ + NADH + 1,3-Bisphospho-D-glycerate  (cytosol)
   Genes: TRUNC_070__k141_55353_13
   KEGG R01061; MetaNetX MNXR100040

6. D-Glyceraldehyde-3-phosphate:NADP+ oxidoreductase(phosphorylating), EC 1.2.1.13
   H+ + NADPH + 1,3-Bisphospho-D-glycerate -> Phosphate + NADP + Glyceraldehyde3-phosphate  (cytosol)
   Genes: TRUNC_070__k141_55353_13
   KEGG R01063; MetaNetX MNXR100041

7. D-Fructose 6-phosphate:D-glyceraldehyde-3-phosphate glycolaldehyde transferase, EC 2.2.1.1
   D-fructose-6-phosphate + Glyceraldehyde3-phosphate <-> D-Xylulose5-phosphate + D-Erythrose4-phosphate  (cytosol)
   Genes: TRUNC_070__k141_55353_12
   KEGG R01067; MetaNetX MNXR106812

8. D-Ribulose-5-phosphate 3-epimerase, EC 5.1.3.1
   D-Ribulose5-phosphate <-> D-Xylulose5-phosphate  (cytosol)
   KEGG R01529; MetaNetX MNXR104083

9. Sedoheptulose-7-phosphate:D-glyceraldehyde-3-phosphate glycolaldehyde transferase, EC 2.2.1.1
   Glyceraldehyde3-phosphate + Sedoheptulose7-phosphate <-> ribose-5-phosphate + D-Xylulose5-phosphate  (cytosol)
   Genes: TRUNC_070__k141_55353_12
   MetaNetX MNXR107105

10. D-ribose-5-phosphate aldose-ketose-isomerase, EC 5.3.1.6
   ribose-5-phosphate <-> D-Ribulose5-phosphate  (cytosol)
   Genes: TRUNC_070__k141_33607_17
   MetaNetX MNXR106809

11. ATP:D-ribulose-5-phosphate 1-phosphotransferase, EC 2.7.1.19
   ATP + D-Ribulose5-phosphate -> H+ + ADP + D-Ribulose 1,5-bisphosphate  (cytosol)
   Genes: TRUNC_070__k141_50134_48
   KEGG R01523; MetaNetX MNXR103217

12. D-ribose-5-phosphate aldose-ketose-isomerase, EC 5.3.1.6
   alpha-D-Ribose 5-phosphate <-> D-Ribulose5-phosphate  (cytosol)
   Genes: TRUNC_070__k141_33607_17

13. sedoheptulose-7-phosphate:D-glyceraldehyde-3-phosphate glycolaldehydetransferase, EC 2.2.1.1
   ribose-5-phosphate + Aminofructose 6-phosphate <-> Sedoheptulose7-phosphate + Iminoerythrose 4-phosphate  (cytosol)
   Genes: TRUNC_070__k141_55353_12
   MetaNetX MNXR110376

14. D-Sedoheptulose-7-phosphate:thiamin diphosphate glycolaldehydetransferase, EC 2.2.1.1
   TPP + Sedoheptulose7-phosphate <-> ribose-5-phosphate + 2-(1,2-Dihydroxyethyl)-TPP  (cytosol)
   Genes: TRUNC_070__k141_55353_12
   MetaNetX MNXR110600

15. D-xylulose-5-phosphate:thiamin diphosphate glycolaldehydetransferase, EC 2.2.1.1
   TPP + D-Xylulose5-phosphate <-> Glyceraldehyde3-phosphate + 2-(1,2-Dihydroxyethyl)-TPP  (cytosol)
   Genes: TRUNC_070__k141_55353_12
   KEGG R06861; MetaNetX MNXR110598

16. Sedoheptulose-7-phosphate:D-glyceraldehyde-3-phosphate glycolaldehyde transferase, EC 2.2.1.1
   Glyceraldehyde3-phosphate + Sedoheptulose7-phosphate <-> D-Xylulose5-phosphate + alpha-D-Ribose 5-phosphate  (cytosol)
   Genes: TRUNC_070__k141_55353_12

17. beta-D-Fructose 6-phosphate:D-glyceraldehyde-3-phosphate glycolaldehyde transferase, EC 2.2.1.1
   Glyceraldehyde3-phosphate + 6-O-phosphonato-beta-D-fructofuranose <-> D-Xylulose5-phosphate + D-Erythrose4-phosphate  (cytosol)
   Genes: TRUNC_070__k141_55353_12

18. sedoheptulose-7-phosphate:D-glyceraldehyde-3-phosphate glycolaldehydetransferase, EC 2.2.1.1
   Aminofructose 6-phosphate + alpha-D-Ribose 5-phosphate <-> Sedoheptulose7-phosphate + Iminoerythrose 4-phosphate  (cytosol)
   Genes: TRUNC_070__k141_55353_12

19. D-Sedoheptulose-7-phosphate:thiamin diphosphate glycolaldehydetransferase, EC 2.2.1.1
   TPP + Sedoheptulose7-phosphate <-> 2-(1,2-Dihydroxyethyl)-TPP + alpha-D-Ribose 5-phosphate  (cytosol)
   Genes: TRUNC_070__k141_55353_12

20. ATP:3-phospho-D-glycerate 1-phosphotransferase, EC 2.7.2.3
   ATP + 3-Phosphoglycerate <-> ADP + 1,3-Bisphospho-D-glycerate  (cytosol)
   Genes: TRUNC_070__k141_55353_14
   KEGG R01512; MetaNetX MNXR102538

21. Ribulose Phosphate 3 Epimerase, EC 5.1.3.1
   L-ribulose-5-phosphate <-> L-Xylulose 5-phosphate  (cytosol)

Genes: TRUNC_070__k141_33607_17, TRUNC_070__k141_55353_13, TRUNC_070__k141_55353_12, TRUNC_070__k141_55353_16, TRUNC_070__k141_55353_14, TRUNC_070__k141_50134_48